Sulfur metabolism in Saccharomyces cerevisiae S288C
Subsystem of Model Exported from COBRA Toolbox (hongzhonglu/yeast_GEM_multi_omics_analysis), a genome-scale metabolic model of Saccharomyces cerevisiae S288C. It holds 13 reactions and 12 genes.

1. thiosulfate:cyanide sulfurtranserase
   hydrogen cyanide + thiosulfate ⇌ 2 H+ + sulphite + thiocyanate  (cytoplasm)
   Genes: TUM1 or RDL1 or RDL2
   Note: added after new annotation (PR #142) | MetaNetX ID curated (PR #220) | model.S(606,3687) curated (PR #222)

2. hypotaurine:NAD+ oxidoreductase
   H2O + NAD + hypotaurine → H+ + NADH + taurine  (cytoplasm)

3. FMNH2-dependent alkanesulfonate monooxygenase
   FMNH2 + oxygen + 2-hydroxyethane-1-sulfonate → FMN + glycolaldehyde + 2 H+ + H2O + sulphite  (cytoplasm)

4. sulfite reductase (NADPH2)
   4 H+ + 3 NADPH + sulphite → 3 H2O + hydrogen sulfide + 3 NADP(+)  (cytoplasm)
   Genes: MET10 and MET5
   Note: model.S(601,786) curated (PR #222)

5. Hydrogen sulfide oxidation
   hydrogen sulfide + 2 oxygen → H+ + sulphate  (cytoplasm)
   Note: added after the Biolog update (PR #149); general sulfur metabolism_S Source

6. sulfate adenylyltransferase (ADP)
   ADP + H+ + sulphate → 5'-adenylyl sulfate + phosphate  (cytoplasm)
   Genes: APA1

7. adenylyl-sulfate kinase
   5'-adenylyl sulfate + ATP → 3'-phospho-5'-adenylyl sulfate + ADP + H+  (cytoplasm)
   Genes: MET14

8. phosphoadenylyl-sulfate reductase (thioredoxin)
   3'-phospho-5'-adenylyl sulfate + TRX1 → adenosine 3',5'-bismonophosphate + H+ + sulphite + TRX1 disulphide  (cytoplasm)
   Genes: (TRX2 and MET16) or (TRX1 and MET16)
   Note: model.S(601,680) curated (PR #222)

9. 3',5'-bisphosphate nucleotidase
   adenosine 3',5'-bismonophosphate + H2O → AMP + phosphate  (cytoplasm)
   Genes: MET22

10. 3-mercaptopyruvate sulfurtransferase
   TRX1 + 3-mercaptopyruvate ⇌ hydrogen sulfide + pyruvate + TRX1 disulphide  (cytoplasm)
   Genes: TUM1
   Note: Sulfur volatiles curation (PR #296)

11. trithionate thiosulfohydrolase
   H2O + trithionate ⇌ sulphate + thiosulfate  (cytoplasm)
   Note: Sulfur volatiles curation (PR #296)

12. L-cysteine hydrogen-sulfide-lyase (deaminating; pyruvate-forming)
   H2O + L-cysteine ⇌ ammonium + pyruvate + hydrogen sulfide  (cytoplasm)
   Genes: IRC7
   Note: Sulfur volatiles curation (PR #296)

13. L-cysteine:2-oxoglutarate aminotransferase
   2-oxoglutarate + L-cysteine ⇌ L-glutamate + 3-mercaptopyruvate  (cytoplasm)
   Note: Sulfur volatiles curation (PR #296)